MetaCyc:phylloquinol biosynthesis in an organism or community that the file does not name
Subsystem of Model Exported from COBRA Toolbox (emilpaulitz/PCM), a genome-scale metabolic model of an organism or community that the file does not name. It holds 5 reactions and 3 genes.

1. phytyl-diphosphate:2-carboxy-1,4-naphthoquinone phytyltransferase (R12255), EC 2.5.1.130
   [PR010401] Phytyl_diphosphate + 2-Carboxy-1,4-naphthoquinone + 0.865382 prot_Q0WUA3 => Diphosphate, Pyrophosphate + 2-Phytyl-1,4-naphthoquinone + CO2, carbon dioxide  (chloroplast)
   Genes: At1g60600
   Rhea 47740, 47741; KEGG R12255; MetaNetX MNXR121957
   Note: Evidence and GPR from Uniprot or BRENDA

2. NADPH:demethylphylloquinone oxidoreductase (R11061), EC 1.6.5.12
   Nicotinamide adenine dinucleotide phosphate - reduced + H+, proton + 2-Phytyl-1,4-naphthoquinone + 1.78686 prot_Q8GXR9 => Nicotinamide adenine dinucleotide phosphate + Demethylphylloquinol  (chloroplast)
   Genes: At5g08740
   Rhea 47744, 47745; KEGG R11061; MetaNetX MNXR114364

3. S-adenosyl-L-methionine:2-phytyl-1,4-naphthoquinol C-methyltransferase (R04994), EC 2.1.1.329
   Demethylphylloquinol + S-Adenosylmethionine + 18.3403 prot_Q3ED65 => H+, proton + Phylloquinol + Adenosylhomocysteine  (chloroplast)
   Genes: At1g23360
   Rhea 40551, 40552; KEGG R04994; MetaNetX MNXR109275

4. S-adenosyl-L-methionine:2-phytyl-1,4-naphthoquinol C-methyltransferase (reversible) (R04994_REV), EC 2.1.1.329
   H+, proton + Phylloquinol + Adenosylhomocysteine + 18.3403 prot_Q3ED65 => Demethylphylloquinol + S-Adenosylmethionine  (chloroplast)
   Genes: At1g23360
   Rhea 40551, 40552; KEGG R04994; MetaNetX MNXR109275

5. NADPH:demethylphylloquinone oxidoreductase (reversible) (R11061_REV), EC 1.6.5.12
   Nicotinamide adenine dinucleotide phosphate + Demethylphylloquinol + 3.08091 prot_Q8GXR9 => Nicotinamide adenine dinucleotide phosphate - reduced + H+, proton + 2-Phytyl-1,4-naphthoquinone  (chloroplast)
   Genes: At5g08740
   Rhea 47744, 47745; KEGG R11061; MetaNetX MNXR114364

Genes: At1g23360, At5g08740, At1g60600